De Novo Triacylglycerol Biosynthesis TG(a-25:0/i-24:0/a-21:0) (SMP0147305)

Organism: Mus musculus
Category: Metabolite Pathway / Metabolic

Reactions among these elements:
1. Dihydroxyacetone phosphate + NADH => Glycerol 3-phosphate + NAD; enzyme: Glycerol-3-phosphate dehydrogenase [NAD(+)], cytoplasmic (Gpd1)
2. Anteisopentacosanoyl-CoA + Glycerol 3-phosphate => Coenzyme A + LysoPA(a-25:0/0:0); enzyme: Glycerol-3-phosphate acyltransferase (Gpam)
3. LysoPA(a-25:0/0:0) + Isotetracosanoyl-CoA => Coenzyme A + PA(a-25:0/i-24:0); enzyme: 1-Acyl-sn-glycerol-3-phosphate acyltransferase (Agpat2)
4. PA(a-25:0/i-24:0) + Water => DG(a-25:0/i-24:0/0:0) + Phosphate; enzyme: Phosphatidate phosphatase (Lpin1)
5. DG(a-25:0/i-24:0/0:0) + Anteisoheneicosanoyl-CoA => TG(a-25:0/i-24:0/a-21:0) + Coenzyme A; enzyme: Diacylglycerol O-acyltransferase

Proteins:
Glycerol-3-phosphate dehydrogenase [NAD(+)], cytoplasmic (Gpd1, P13707)

Metabolites:
Anteisoheneicosanoyl-CoA; Anteisopentacosanoyl-CoA; Coenzyme A; DG(a-25:0/i-24:0/0:0); Dihydroxyacetone phosphate; Glycerol 3-phosphate; Hydrogen Ion; Isotetracosanoyl-CoA; LysoPA(a-25:0/0:0); NAD; NADH; PA(a-25:0/i-24:0); Phosphate; TG(a-25:0/i-24:0/a-21:0); Water

Description:
A triglyceride (TG, triacylglycerol, TAG, or triacylglyceride) is an ester derived from glycerol and three fatty acids. Triglycerides are the main constituents of body fat in humans and other animals, as well as vegetable fat. They are also present in the blood to enable the bidirectional transference of adipose fat and blood glucose from the liver, and are a major component of human skin oils. (Wikipedia) De novo biosynthesis of triglycerides is also known as the phosphatidic acid pathway, and it is mainly associated with the liver and adipose tissue. All membrane-localized enzymes are coloured dark green in the image. First, dihydroxyacetone phosphate (or glycerone phosphate) from glycolysis is used by the cytosolic enzyme glycerol-3-phosphate dehydrogenase [NAD(+)] to synthesize sn-glycerol 3-phosphate. Second, the mitochondrial outer membrane enzyme glycerol-3-phosphate acyltransferase esterifies an acyl-group to the sn-1 position of sn-glycerol 3-phosphate to form 1-acyl-sn-glycerol 3-phosphate (lysophosphatidic acid or LPA). The next three steps are localized to the endoplasmic reticulum membrane. The enzyme 1-acyl-sn-glycerol-3-phosphate acyltransferase converts LPA into phosphatidic acid (1,2-diacyl-sn-glycerol 3-phosphate) by esterifying an acyl-group to the sn-2 position of the glycerol backbone. Next, magnesium-dependent phosphatidate phosphatase catalyzes the conversion of phosphatidic acid into diacylglycerol. Last, the enzyme diacylglycerol O-acyltransferase synthesizes triacylglycerol from diacylglycerol and a fatty acyl-CoA.

References:
PMID 3027100, PMID 3755721, PMID 3015943, PMID 1721057, PMID 16682971, PMID 16141072, PMID 9299423, PMID 14656967, PMID 15367102, PMID 11792863, PMID 11138012, PMID 9789033